Steroid metabolism in Escherichia coli KTE108
Subsystem of AGORA2 Escherichia coli KTE108, a genome-scale metabolic model of Escherichia coli KTE108, version 2.01. It holds 3 reactions and 5 genes.

reaction | equation | compartment | EC | gene rule | PMID
3alpha,7alpha,24-trihydroxy-5beta-cholestanoyl-CoA oxidoreductase (NAD) | 25(S)-trihydroxycoprostanoyl-CoA + NAD+ <-> 3a,7a-Dihydroxy-5b-24-oxocholestanoyl-CoA + H+ + NADH | cytosol | - | A1WU_RS03645 or A1WU_RS18690 | -
11-Deoxycorticosterone ketol-isomerase | 11-deoxycorticosterone <-> 20-Hydroxy-3-oxopregn-4-en-21-al | cytosol | - | WP_000724153.1 or A1WU_RS00830 | -
ergosterol:NADP+ D24(241)-oxidoreductase | Ergosterol + NADP+ <-> Ergosta-5,7,22,24,(28)-tetraen-3beta-ol + H+ + NADPH | cytosol | - | WP_000323729.1 | -

Genes: A1WU_RS03645, A1WU_RS18690, WP_000724153.1, A1WU_RS00830, WP_000323729.1